PC (cumbof/muODE): tetracenomycin C biosynthesis
Organism: an organism or community that the file does not name
3 reactions and 3 genes.

1. malonyl-CoA carboxy-lyase (acetyl-CoA-forming), EC 4.1.1.9
   H+ + Malonyl-CoA → CO2 + Acetyl-CoA  (cytosol)
   Genes: CP102288_1_2353

2. Methylmalonyl-CoA carboxy-lyase, EC 4.1.1.9
   Methylmalonyl-CoA → CO2 + Propionyl-CoA  (cytosol)
   Genes: (CP102288_1_605 and CP102288_1_985) or CP102288_1_2353

3. methylmalonyl-CoA carboxy-lyase, EC 4.1.1.9
   H+ + L-methylmalonyl-CoA → CO2 + Propionyl-CoA  (cytosol)
   Genes: (CP102288_1_605 and CP102288_1_985) or CP102288_1_2353

Genes: CP102288_1_2353, CP102288_1_605, CP102288_1_985